Butanoate metabolism in Bacillus mycoides BHP
Subsystem of AGORA2 Bacillus mycoides BHP, a genome-scale metabolic model of Bacillus mycoides BHP, version 2.01. It holds 12 reactions and 18 genes.

- Acetoacetyl-CoA + Acetate <-> Acetoacetate + Acetyl-CoA in the cytosol. Acetyl-CoA:acetoacetyl-CoA transferase, reversible (EC 2.8.3.8), encoded by Bacillus_mycoides_BHP__.RAST.CDS.4968 and Bacillus_mycoides_BHP__.RAST.CDS.4967.
- (R)-3-hydroxybutyrate + NAD+ <-> Acetoacetate + H+ + NADH in the cytosol. (R)-3-Hydroxybutanoate:NAD+ oxidoreductase (EC 1.1.1.30), encoded by Bacillus_mycoides_BHP__.RAST.CDS.1235.
- (R)-Acetoin + CoA + NAD+ <-> Acetaldehyde + Acetyl-CoA + H+ + NADH in the cytosol. acetoin dehydrogenase complex (EC 2.3.1.190), encoded by Bacillus_mycoides_BHP__.RAST.CDS.5421 and Bacillus_mycoides_BHP__.RAST.CDS.5423 and Bacillus_mycoides_BHP__.RAST.CDS.5424 and Bacillus_mycoides_BHP__.RAST.CDS.5422.
- Acetate + Butanoyl-CoA <-> Acetyl-CoA + Butyrate in the cytosol. Acetyl-CoA:butyrate-CoA transferase, reversible (EC 2.8.3.8), encoded by Bacillus_mycoides_BHP__.RAST.CDS.4967 and Bacillus_mycoides_BHP__.RAST.CDS.4968.
- ATP + Butyrate <-> ADP + Butanoyl phosphate in the cytosol. Butyrate kinase, reversible (EC 2.7.2.7), encoded by Bacillus_mycoides_BHP__.RAST.CDS.1375.
- (S)-2-Acetolactate + H+ -> (R)-Acetoin + CO2 in the cytosol. acetolactate decarboxylase (EC 4.1.1.5), encoded by Bacillus_mycoides_BHP__.RAST.CDS.3543.
- R R 2 3 Butanediol + NAD+ <-> (R)-Acetoin + H+ + NADH in the cytosol. R R butanediol dehydrogenase (EC 1.1.1.4), encoded by Bacillus_mycoides_BHP__.RAST.CDS.3352.
- Hydroxymethylglutaryl-CoA -> Acetoacetate + Acetyl-CoA in the cytosol. Hydroxymethylglutaryl-CoA lyase (EC 4.1.3.4), encoded by Bacillus_mycoides_BHP__.RAST.CDS.5234.
- Acetoacetyl-CoA + H+ + NADPH -> (S)-3-hydroxybutanoyl-CoA(4-) + NADP+ in the cytosol. acetoacetyl-CoA reductase reversible, encoded by Bacillus_mycoides_BHP__.RAST.CDS.2564.
- (S,S)-2,3-Butanediol + NAD+ <-> (S)-Acetoin + H+ + NADH in the cytosol. (S,S)-Butane-2,3-diol:NAD+ oxidoreductase (EC 1.1.1.76), encoded by Bacillus_mycoides_BHP__.RAST.CDS.3352.
- crotonoyl-CoA(4-) + H+ + NADH <-> Butanoyl-CoA + NAD+ in the cytosol. acyl-CoA dehydrogenase (butanoyl-CoA) (EC 1.3.8.1), encoded by Bacillus_mycoides_BHP__.RAST.CDS.264 or Bacillus_mycoides_BHP__.RAST.CDS.5033 or Bacillus_mycoides_BHP__.RAST.CDS.2236 or Bacillus_mycoides_BHP__.RAST.CDS.2563 or Bacillus_mycoides_BHP__.RAST.CDS.2562.
- Butanoyl-CoA + FAD -> crotonoyl-CoA(4-) + FADH2 in the cytosol. acyl-CoA dehydrogenase (butanoyl-CoA), encoded by Bacillus_mycoides_BHP__.RAST.CDS.5231.